# De Novo Triacylglycerol Biosynthesis TG(i-20:0/18:0/i-17:0) (SMP0107429, PW108470)

Organism: Rattus norvegicus
Category: Metabolic

## Description
A triglyceride (TG, triacylglycerol, TAG, or triacylglyceride) is an ester derived from glycerol and three fatty acids. Triglycerides are the main constituents of body fat in humans and other animals, as well as vegetable fat. They are also present in the blood to enable the bidirectional transference of adipose fat and blood glucose from the liver, and are a major component of human skin oils (Wikipedia). De novo biosynthesis of triglycerides is also known as the phosphatidic acid pathway, and it is mainly associated with the liver and adipose tissue. All membrane-localized enzymes are coloured dark green in the image. First, dihydroxyacetone phosphate (or glycerone phosphate) from glycolysis is used by the cytosolic enzyme glycerol-3-phosphate dehydrogenase [NAD(+)] to synthesize sn-glycerol 3-phosphate. Second, the mitochondrial outer membrane enzyme glycerol-3-phosphate acyltransferase esterifies an acyl-group to the sn-1 position of sn-glycerol 3-phosphate to form 1-acyl-sn-glycerol 3-phosphate (lysophosphatidic acid or LPA). The next three steps are localized to the endoplasmic reticulum membrane. The enzyme 1-acyl-sn-glycerol-3-phosphate acyltransferase converts LPA into phosphatidic acid (1,2-diacyl-sn-glycerol 3-phosphate) by esterifying an acyl-group to the sn-2 position of the glycerol backbone. Next, magnesium-dependent phosphatidate phosphatase catalyzes the conversion of phosphatidic acid into diacylglycerol. Last, the enzyme diacylglycerol O-acyltransferase synthesizes triacylglycerol from diacylglycerol and a fatty acyl-CoA.

## Reactions and transport
1. NADH + Dihydroxyacetone phosphate + Hydrogen Ion => NAD + Glycerol 3-phosphate; catalysed by Glycerol-3-phosphate dehydrogenase [NAD(+)], cytoplasmic (Gpd1l)
2. Isoeicosanoyl-CoA + Glycerol 3-phosphate => Coenzyme A + LPA(i-20:0/0:0); catalysed by Glycerol-3-phosphate acyltransferase 2, mitochondrial (Gpat2)
3. Transport: LPA(i-20:0/0:0) [Mitochondrial Outer Membrane] => LPA(i-20:0/0:0) [Endoplasmic Reticulum Membrane]
4. LPA(i-20:0/0:0) + Stearoyl-CoA => Coenzyme A + PA(i-20:0/18:0); catalysed by 1-acylglycerol-3-phosphate O-acyltransferase 1
5. PA(i-20:0/18:0) + Water => DG(i-20:0/18:0/0:0) + Phosphate; catalysed by Lipin 2
6. Isoheptadecanoyl-CoA + DG(i-20:0/18:0/0:0) => Coenzyme A + TG(i-20:0/18:0/i-17:0); catalysed by Diacylglycerol O-acyltransferase (Dgat1)

## Linked pathways
Glycolysis via Dihydroxyacetone phosphate

## Proteins
Glycerol-3-phosphate dehydrogenase [NAD(+)] (Gpd1l, D3ZAP9); Glycerol-3-phosphate acyltransferase 2, mitochondrial (Gpat2, D3ZI76); 1-acylglycerol-3-phosphate O-acyltransferase 1; Lipin 2; Diacylglycerol O-acyltransferase 1 (Dgat1, Q9ERM3)

## Metabolites
Coenzyme A; DG(i-20:0/18:0/0:0); Dihydroxyacetone phosphate; Glycerol 3-phosphate; Hydrogen Ion; Isoeicosanoyl-CoA; Isoheptadecanoyl-CoA; LPA(i-20:0/0:0); NAD; NADH; PA(i-20:0/18:0); Phosphate; Stearoyl-CoA; TG(i-20:0/18:0/i-17:0); Water